# Biosynthesis of cofactors - Acidithiobacillus ferrooxidans ATCC 23270
KEGG pathway afr01240
Organism: Acidithiobacillus ferrooxidans ATCC 23270 (Prokaryotes > Bacteria > other Pseudomonadota > Acidithiobacillus)
Genes are placed on KEGG's reference pathway by orthology. The organism may not use every step.
Class: Pathway map

Pimeloyl-ACP biosynthesis, BioC-BioH pathway, malonyl-ACP => pimeloyl-ACP (module M00572, complete in this genome)
(1) Malonyl-[acyl-carrier protein] => Malonyl-[acp] methyl ester. S-Adenosyl-L-methionine + Malonyl-[acyl-carrier protein] <=> S-Adenosyl-L-homocysteine + Malonyl-[acp] methyl ester (R09543, EC 2.1.1.197). Catalysed by malonyl-CoA O-methyltransferase: bioC (AFE_0245).
(2) Malonyl-[acp] methyl ester => 3-Ketoglutaryl-[acp] methyl ester. Malonyl-[acp] methyl ester + Malonyl-[acyl-carrier protein] <=> 3-Ketoglutaryl-[acp] methyl ester + CO2 + Acyl-carrier protein (R10115, EC 2.3.1.179, 2.3.1.41). Catalysed by 3-oxoacyl-[acyl-carrier-protein] synthase I: AFE_0796; 3-oxoacyl-[acyl-carrier-protein] synthase II: fabF (AFE_1910).
(3) 3-Ketoglutaryl-[acp] methyl ester => 3-Hydroxyglutaryl-[acp] methyl ester. 3-Ketoglutaryl-[acp] methyl ester + NADPH + H+ <=> 3-Hydroxyglutaryl-[acp] methyl ester + NADP+ (R10116, EC 1.1.1.100). Catalysed by 3-oxoacyl-[acyl-carrier protein] reductase: AFE_0793, fabG (AFE_1908).
(4) 3-Hydroxyglutaryl-[acp] methyl ester => Enoylglutaryl-[acp] methyl ester. 3-Hydroxyglutaryl-[acp] methyl ester <=> Enoylglutaryl-[acp] methyl ester + H2O (R10117, EC 4.2.1.59). Catalysed by 3-hydroxyacyl-[acyl-carrier-protein] dehydratase: fabZ (AFE_1455).
(5) Enoylglutaryl-[acp] methyl ester => Glutaryl-[acp] methyl ester. Enoylglutaryl-[acp] methyl ester + NADPH + H+ <=> Glutaryl-[acp] methyl ester + NADP+ (R10118, EC 1.3.1.10). Catalysed by enoyl-[acyl-carrier protein] reductase I: fabI (AFE_0420).
(6) Glutaryl-[acp] methyl ester => 3-Ketopimeloyl-[acp] methyl ester. Glutaryl-[acp] methyl ester + Malonyl-[acyl-carrier protein] <=> 3-Ketopimeloyl-[acp] methyl ester + CO2 + Acyl-carrier protein (R10119, EC 2.3.1.179, 2.3.1.41). Catalysed by 3-oxoacyl-[acyl-carrier-protein] synthase I: AFE_0796; 3-oxoacyl-[acyl-carrier-protein] synthase II: fabF.
(7) 3-Ketopimeloyl-[acp] methyl ester => 3-Hydroxypimeloyl-[acp] methyl ester. 3-Ketopimeloyl-[acp] methyl ester + NADPH + H+ <=> 3-Hydroxypimeloyl-[acp] methyl ester + NADP+ (R10120, EC 1.1.1.100). Catalysed by 3-oxoacyl-[acyl-carrier protein] reductase: AFE_0793, fabG.
(8) 3-Hydroxypimeloyl-[acp] methyl ester => Enoylpimeloyl-[acp] methyl ester. 3-Hydroxypimeloyl-[acp] methyl ester <=> Enoylpimeloyl-[acp] methyl ester + H2O (R10121, EC 4.2.1.59). Catalysed by 3-hydroxyacyl-[acyl-carrier-protein] dehydratase: fabZ.
(9) Enoylpimeloyl-[acp] methyl ester => Pimeloyl-[acyl-carrier protein] methyl ester. Enoylpimeloyl-[acp] methyl ester + NADPH + H+ <=> Pimeloyl-[acyl-carrier protein] methyl ester + NADP+ (R10122, EC 1.3.1.10). Catalysed by enoyl-[acyl-carrier protein] reductase I: fabI.
(10) Pimeloyl-[acyl-carrier protein] methyl ester => Pimeloyl-[acyl-carrier protein]. Pimeloyl-[acyl-carrier protein] methyl ester + H2O <=> Pimeloyl-[acyl-carrier protein] + Methanol (R09725, EC 3.1.1.85). Catalysed by pimeloyl-[acyl-carrier protein] methyl ester esterase: bioH (AFE_0244).

Ubiquinone biosynthesis, prokaryotes, chorismate (+ polyprenyl-PP) => ubiquinol (module M00117, complete in this genome)
(1) Chorismate <=> 4-Hydroxybenzoate. 4-Hydroxybenzoate + Pyruvate <=> Chorismate (R01302, EC 4.1.3.40). Catalysed by chorismate lyase: AFE_0593; chorismate lyase / 3-hydroxybenzoate synthase: AFE_0789.
(2) 4-Hydroxybenzoate + all-trans-Polyprenyl diphosphate => 4-Hydroxy-3-polyprenylbenzoate. all-trans-Polyprenyl diphosphate + 4-Hydroxybenzoate <=> 4-Hydroxy-3-polyprenylbenzoate + Diphosphate (R05000, EC 2.5.1.39). Catalysed by 4-hydroxybenzoate polyprenyltransferase: ubiA (AFE_0592).
(3) 4-Hydroxy-3-polyprenylbenzoate => 2-Polyprenylphenol. 2-Polyprenylphenol + CO2 <=> 4-Hydroxy-3-polyprenylbenzoate (R04985, EC 4.1.1.98). Catalysed by 4-hydroxy-3-polyprenylbenzoate decarboxylase: ubiD (AFE_2383); flavin prenyltransferase: AFE_0647.
(4) 2-Polyprenylphenol => 2-Polyprenyl-6-hydroxyphenol. 2-Polyprenylphenol + NADPH + H+ + Oxygen <=> 2-Polyprenyl-6-hydroxyphenol + NADP+ + H2O (R08768, EC 1.14.13.240). Catalysed by 2-polyprenylphenol 6-hydroxylase: ubiH-1 (AFE_2389).
(5) 2-Polyprenyl-6-hydroxyphenol => 2-Polyprenyl-6-methoxyphenol. 2-Polyprenyl-6-hydroxyphenol + S-Adenosyl-L-methionine <=> 2-Polyprenyl-6-methoxyphenol + S-Adenosyl-L-homocysteine (R08769, EC 2.1.1.222). Catalysed by 2-polyprenyl-6-hydroxyphenyl methylase / 3-demethylubiquinone-9 3-methyltransferase: ubiG (AFE_1825).
(6) 2-Polyprenyl-6-methoxyphenol => 2-Methoxy-6-all-trans-polyprenyl-1,4-benzoquinol. 2-Polyprenyl-6-methoxyphenol + Oxygen <=> 2-Methoxy-6-all-trans-polyprenyl-1,4-benzoquinol + H2O (R12658, EC 1.14.13.-). Catalysed by 2-octaprenyl-6-methoxyphenol hydroxylase: ubiH-2 (AFE_2388).
(7) 2-Methoxy-6-all-trans-polyprenyl-1,4-benzoquinol => 5-Methoxy-2-methyl-3-(all-trans-polyprenyl)benzene-1,4-diol. S-Adenosyl-L-methionine + 2-Methoxy-6-all-trans-polyprenyl-1,4-benzoquinol <=> S-Adenosyl-L-homocysteine + 5-Methoxy-2-methyl-3-(all-trans-polyprenyl)benzene-1,4-diol (R09737, EC 2.1.1.201). Catalysed by demethylmenaquinone methyltransferase / 2-methoxy-6-polyprenyl-1,4-benzoquinol methylase: ubiE (AFE_0289).
(8) 5-Methoxy-2-methyl-3-(all-trans-polyprenyl)benzene-1,4-diol => 3-Demethylubiquinol. 5-Methoxy-2-methyl-3-(all-trans-polyprenyl)benzene-1,4-diol + Reduced acceptor + Oxygen <=> 3-Demethylubiquinol + Acceptor + H2O (R12067, EC 1.14.99.60). Catalysed by 3-demethoxyubiquinol 3-hydroxylase: AFE_3239.
(9) 3-Demethylubiquinol => Ubiquinol. S-Adenosyl-L-methionine + 3-Demethylubiquinol <=> S-Adenosyl-L-homocysteine + Ubiquinol (R12657, EC 2.1.1.64). Catalysed by 2-polyprenyl-6-hydroxyphenyl methylase / 3-demethylubiquinone-9 3-methyltransferase: ubiG.

Ubiquinone biosynthesis, O2-independent, prokaryotes, chorismate (+ polyprenyl-PP) => ubiquinol (module M00989, complete in this genome)
(1) Chorismate <=> 4-Hydroxybenzoate. Reaction R01302 (AFE_0593, AFE_0789), as in step 1 of module M00117.
(2) 4-Hydroxybenzoate + all-trans-Polyprenyl diphosphate => 4-Hydroxy-3-polyprenylbenzoate. Reaction R05000 (ubiA), as in step 2 of module M00117.
(3) 4-Hydroxy-3-polyprenylbenzoate => 2-Polyprenylphenol. Reaction R04985 (ubiD, AFE_0647), as in step 3 of module M00117.
(4) 2-Polyprenylphenol => 2-Polyprenyl-6-hydroxyphenol. 2-Polyprenylphenol + Prephenate + Acceptor <=> 2-Polyprenyl-6-hydroxyphenol + Phenylpyruvate + CO2 + Reduced acceptor (R13439, EC 1.97.1.15). Catalysed by 2-(all-trans-polyprenyl)phenol 6-hydroxylase (prephenate) UbiU: AFE_2723; 2-(all-trans-polyprenyl)phenol 6-hydroxylase (prephenate) UbiV: yhbV (AFE_2722).
(5) 2-Polyprenyl-6-hydroxyphenol => 2-Polyprenyl-6-methoxyphenol. Reaction R08769 (ubiG), as in step 5 of module M00117.
(6) 2-Polyprenyl-6-methoxyphenol => 2-Methoxy-6-all-trans-polyprenyl-1,4-benzoquinol. 2-Polyprenyl-6-methoxyphenol + Prephenate + Acceptor <=> 2-Methoxy-6-all-trans-polyprenyl-1,4-benzoquinol + Phenylpyruvate + CO2 + Reduced acceptor (R13440, EC 1.97.1.15). Catalysed by 2-(all-trans-polyprenyl)phenol 6-hydroxylase (prephenate) UbiU: AFE_2723; 2-(all-trans-polyprenyl)phenol 6-hydroxylase (prephenate) UbiV: yhbV.
(7) 2-Methoxy-6-all-trans-polyprenyl-1,4-benzoquinol => 5-Methoxy-2-methyl-3-(all-trans-polyprenyl)benzene-1,4-diol. Reaction R09737 (ubiE), as in step 7 of module M00117.
(8) 5-Methoxy-2-methyl-3-(all-trans-polyprenyl)benzene-1,4-diol => 3-Demethylubiquinol. 5-Methoxy-2-methyl-3-(all-trans-polyprenyl)benzene-1,4-diol + Prephenate + Acceptor <=> 3-Demethylubiquinol + Phenylpyruvate + CO2 + Reduced acceptor (R13441, EC 1.97.1.15). Catalysed by 2-(all-trans-polyprenyl)phenol 6-hydroxylase (prephenate) UbiU: AFE_2723; 2-(all-trans-polyprenyl)phenol 6-hydroxylase (prephenate) UbiV: yhbV.
(9) 3-Demethylubiquinol => Ubiquinol. Reaction R12657 (ubiG), as in step 9 of module M00117.

Pyrimidine ribonucleotide biosynthesis, UMP => UDP/UTP,CDP/CTP (module M00052, complete in this genome)
(1) UMP <=> UDP. ATP + UMP <=> ADP + UDP (R00158, EC 2.7.4.22). Catalysed by uridylate kinase: pyrH (AFE_1446).
(2) UDP <=> UTP. ATP + UDP <=> ADP + UTP (R00156, EC 2.7.4.6). Catalysed by nucleoside-diphosphate kinase: ndk (AFE_1929).
(3) UTP => CTP. ATP + UTP + Ammonia <=> ADP + Orthophosphate + CTP (R00571, EC 6.3.4.2). Catalysed by CTP synthase: pyrG (AFE_0847). Alternatively: ATP + UTP + L-Glutamine + H2O <=> ADP + Orthophosphate + CTP + L-Glutamate (R00573, EC 6.3.4.2). Catalysed by CTP synthase: pyrG.
(4) CTP <=> CDP. ATP + CDP <=> ADP + CTP (R00570, EC 2.7.4.6). Catalysed by nucleoside-diphosphate kinase: ndk.

NAD biosynthesis, aspartate => quinolinate => NAD (module M00115, complete in this genome)
(1) L-Aspartate => Iminoaspartate. L-Aspartate + Oxygen <=> Iminoaspartate + Hydrogen peroxide (R00481, EC 1.4.3.16). Catalysed by L-aspartate oxidase: nadB (AFE_1392).
(2) Iminoaspartate => Quinolinate. Quinolinate + 2 H2O + Orthophosphate <=> Iminoaspartate + Glycerone phosphate (R04292, EC 2.5.1.72). Catalysed by quinolinate synthase: nadA (AFE_0057).
(3) Quinolinate => Nicotinate D-ribonucleotide. Nicotinate D-ribonucleotide + Diphosphate + CO2 <=> Quinolinate + 5-Phospho-alpha-D-ribose 1-diphosphate (R03348, EC 2.4.2.19). Catalysed by nicotinate-nucleotide pyrophosphorylase (carboxylating): nadC (AFE_2206).
(4) Nicotinate D-ribonucleotide => Deamino-NAD+. ATP + Nicotinate D-ribonucleotide <=> Diphosphate + Deamino-NAD+ (R03005, EC 2.7.7.18). Catalysed by nicotinate-nucleotide adenylyltransferase: nadD (AFE_2948).
(5) Deamino-NAD+ => NAD+. ATP + Deamino-NAD+ + L-Glutamine + H2O <=> AMP + Diphosphate + NAD+ + L-Glutamate (R00257, EC 6.3.5.1). Catalysed by NAD+ synthase (glutamine-hydrolysing): nadE (AFE_0428).

Coenzyme A biosynthesis, pantothenate => CoA (module M00120, complete in this genome)
(1) Pantothenate => D-4'-Phosphopantothenate. ATP + Pantothenate <=> ADP + D-4'-Phosphopantothenate (R03018, EC 2.7.1.33). Catalysed by type III pantothenate kinase: AFE_0452.
(2) D-4'-Phosphopantothenate => (R)-4'-Phosphopantothenoyl-L-cysteine. CTP + D-4'-Phosphopantothenate + L-Cysteine <=> CMP + Diphosphate + (R)-4'-Phosphopantothenoyl-L-cysteine (R04231, EC 6.3.2.5). Catalysed by phosphopantothenoylcysteine decarboxylase / phosphopantothenate---cysteine ligase: coaBC (AFE_0357).
(3) (R)-4'-Phosphopantothenoyl-L-cysteine => Pantetheine 4'-phosphate. (R)-4'-Phosphopantothenoyl-L-cysteine <=> Pantetheine 4'-phosphate + CO2 (R03269, EC 4.1.1.36). Catalysed by phosphopantothenoylcysteine decarboxylase / phosphopantothenate---cysteine ligase: coaBC.
(4) Pantetheine 4'-phosphate => Dephospho-CoA. ATP + Pantetheine 4'-phosphate <=> Diphosphate + Dephospho-CoA (R03035, EC 2.7.7.3). Catalysed by pantetheine-phosphate adenylyltransferase: coaD (AFE_2755).
(5) Dephospho-CoA => CoA. ATP + Dephospho-CoA <=> ADP + CoA (R00130, EC 2.7.1.24). Catalysed by dephospho-CoA kinase: coaE (AFE_0187).

Biotin biosynthesis, pimeloyl-ACP/CoA => biotin (module M00123, complete in this genome)
(1) Pimeloyl-[acyl-carrier protein] => 8-Amino-7-oxononanoate. Pimeloyl-[acyl-carrier protein] + L-Alanine <=> 8-Amino-7-oxononanoate + Acyl-carrier protein + CO2 (R10124, EC 2.3.1.47). Catalysed by 8-amino-7-oxononanoate synthase: bioF (AFE_0243), AFE_3011.
(2) New starting compound: Pimeloyl-CoA => 8-Amino-7-oxononanoate. Pimeloyl-CoA + L-Alanine <=> 8-Amino-7-oxononanoate + CoA + CO2 (R03210, EC 2.3.1.47). Catalysed by 8-amino-7-oxononanoate synthase: bioF, AFE_3011.
(3) 8-Amino-7-oxononanoate => 7,8-Diaminononanoate. S-Adenosyl-L-methionine + 8-Amino-7-oxononanoate <=> S-Adenosyl-4-methylthio-2-oxobutanoate + 7,8-Diaminononanoate (R03231, EC 2.6.1.62). Catalysed by adenosylmethionine---8-amino-7-oxononanoate aminotransferase: bioA (AFE_1924).
(4) 7,8-Diaminononanoate => Dethiobiotin. ATP + 7,8-Diaminononanoate + CO2 <=> ADP + Orthophosphate + Dethiobiotin (R03182, EC 6.3.3.3). Catalysed by dethiobiotin synthetase: bioD-2 (AFE_0246), bioD-1 (AFE_1675).
(5) Dethiobiotin => Biotin. Dethiobiotin + Sulfur donor + 2 S-Adenosyl-L-methionine + 2 e- + 2 H+ <=> Biotin + 2 L-Methionine + 2 5'-Deoxyadenosine (R01078, EC 2.8.1.6). Catalysed by biotin synthase: bioB (AFE_0259), AFE_2543.

Molybdenum cofactor biosynthesis, GTP => molybdenum cofactor (module M00880, complete in this genome)
(1) GTP => (8S)-3',8-Cyclo-7,8-dihydroguanosine 5'-triphosphate. GTP + S-Adenosyl-L-methionine + Reduced acceptor <=> (8S)-3',8-Cyclo-7,8-dihydroguanosine 5'-triphosphate + 5'-Deoxyadenosine + L-Methionine + Acceptor (R09394, EC 4.1.99.22). Catalysed by GTP 3',8-cyclase: moaA (AFE_2559).
(2) (8S)-3',8-Cyclo-7,8-dihydroguanosine 5'-triphosphate => Precursor Z. (8S)-3',8-Cyclo-7,8-dihydroguanosine 5'-triphosphate + H2O <=> Precursor Z + Diphosphate (R11372, EC 4.6.1.17). Catalysed by cyclic pyranopterin monophosphate synthase: moaC (AFE_2561).
(3) Precursor Z => Molybdopterin. Precursor Z + 2 Thiocarboxy-[sulfur-carrier protein] <=> Molybdopterin + 2 Sulfur-carrier protein (R09395, EC 2.8.1.12). Catalysed by molybdopterin synthase catalytic subunit: moaE (AFE_0976).
(4) Molybdopterin => Adenylated molybdopterin. ATP + Molybdopterin <=> Diphosphate + Adenylated molybdopterin (R09726, EC 2.7.7.75). Catalysed by molybdopterin adenylyltransferase: moaB (AFE_3217).
(5) Adenylated molybdopterin => Molybdoenzyme molybdenum cofactor. Adenylated molybdopterin + Molybdate <=> Molybdoenzyme molybdenum cofactor + AMP + H2O (R09735, EC 2.10.1.1). Catalysed by molybdopterin molybdotransferase: moeA (AFE_2078).

Adenine ribonucleotide biosynthesis, IMP => ADP,ATP (module M00049, complete in this genome)
(1) IMP => N6-(1,2-Dicarboxyethyl)-AMP. GTP + IMP + L-Aspartate <=> GDP + Orthophosphate + N6-(1,2-Dicarboxyethyl)-AMP (R01135, EC 6.3.4.4). Catalysed by adenylosuccinate synthase: purA (AFE_1889).
(2) N6-(1,2-Dicarboxyethyl)-AMP => AMP. N6-(1,2-Dicarboxyethyl)-AMP <=> Fumarate + AMP (R01083, EC 4.3.2.2). Catalysed by adenylosuccinate lyase: purB (AFE_2356).
(3) AMP => ADP. ATP + AMP <=> 2 ADP (R00127, EC 2.7.4.3). Catalysed by adenylate kinase: adk (AFE_0348).
(4) ADP => ATP. ATP + NDP <=> ADP + Nucleoside triphosphate (R00331, EC 2.7.4.6). Catalysed by nucleoside-diphosphate kinase: ndk.

Lipoic acid biosynthesis, plants and bacteria, octanoyl-ACP => dihydrolipoyl-E2/H (module M00881, complete in this genome)
(1) Octanoyl-[acp] => [Lipoyl-carrier protein E2]-N6-octanoyl-L-lysine. Octanoyl-[acp] + Lipoyl-carrier protein E2 <=> [Lipoyl-carrier protein E2]-N6-octanoyl-L-lysine + Acyl-carrier protein (R12427, EC 2.3.1.181). Catalysed by lipoyl(octanoyl) transferase: lipB (AFE_2569).
(2) [Lipoyl-carrier protein E2]-N6-octanoyl-L-lysine => Enzyme N6-(dihydrolipoyl)lysine. [Lipoyl-carrier protein E2]-N6-octanoyl-L-lysine + [Fe-S] cluster scaffold protein carrying a [4Fe-4S]2+ cluster + 2 S-Adenosyl-L-methionine + 2 Reduced [2Fe-2S] ferredoxin + 8 H+ <=> Enzyme N6-(dihydrolipoyl)lysine + [Fe-S] cluster scaffold protein + 2 Hydrogen sulfide + 4 Fe2+ + 2 L-Methionine + 2 5'-Deoxyadenosine + 2 Oxidized [2Fe-2S] ferredoxin (R12423, EC 2.8.1.8). Catalysed by lipoyl synthase: lipA (AFE_2570).
(3) From the substrate of step 1: Octanoyl-[acp] => [Glycine cleavage system H]-N6-octanoyl-L-lysine. Octanoyl-[acp] + Glycine cleavage system H <=> [Glycine cleavage system H]-N6-octanoyl-L-lysine + Acyl-carrier protein (R12428, EC 2.3.1.181). Catalysed by lipoyl(octanoyl) transferase: lipB.
(4) [Glycine cleavage system H]-N6-octanoyl-L-lysine => Dihydrolipoylprotein. [Glycine cleavage system H]-N6-octanoyl-L-lysine + [Fe-S] cluster scaffold protein carrying a [4Fe-4S]2+ cluster + 2 S-Adenosyl-L-methionine + 2 Reduced [2Fe-2S] ferredoxin + 8 H+ <=> Dihydrolipoylprotein + [Fe-S] cluster scaffold protein + 2 Hydrogen sulfide + 4 Fe2+ + 2 L-Methionine + 2 5'-Deoxyadenosine + 2 Oxidized [2Fe-2S] ferredoxin (R12424, EC 2.8.1.8). Catalysed by lipoyl synthase: lipA.

Glutathione biosynthesis, glutamate => glutathione (module M00118, complete in this genome)
(1) L-Glutamate => gamma-L-Glutamyl-L-cysteine. ATP + L-Glutamate + L-Cysteine <=> ADP + Orthophosphate + gamma-L-Glutamyl-L-cysteine (R00894, EC 6.3.2.2). Catalysed by glutamate---cysteine ligase: gshA (AFE_3064).
(2) gamma-L-Glutamyl-L-cysteine => Glutathione. ATP + gamma-L-Glutamyl-L-cysteine + Glycine <=> ADP + Orthophosphate + Glutathione (R00497, EC 6.3.2.3). Catalysed by glutathione synthase: gshB (AFE_3063).

Heme biosynthesis, plants and bacteria, glutamate => heme (module M00121, partly present)
(1) L-Glutamate => L-Glutamyl-tRNA(Glu). tRNA(Glu) + L-Glutamate + ATP <=> L-Glutamyl-tRNA(Glu) + Diphosphate + AMP (R05578, EC 6.1.1.17, 6.1.1.24). Catalysed by glutamyl-tRNA synthetase: gltX-2 (AFE_0422); nondiscriminating glutamyl-tRNA synthetase: gltX-1 (AFE_2222).
(2) L-Glutamyl-tRNA(Glu) => (S)-4-Amino-5-oxopentanoate. L-Glutamyl-tRNA(Glu) + NADPH + H+ <=> (S)-4-Amino-5-oxopentanoate + tRNA(Glu) + NADP+ (R04109, EC 1.2.1.70). Catalysed by glutamyl-tRNA reductase: hemA (AFE_2761).
(3) (S)-4-Amino-5-oxopentanoate => 5-Aminolevulinate. 5-Aminolevulinate <=> (S)-4-Amino-5-oxopentanoate (R02272, EC 5.4.3.8). Catalysed by glutamate-1-semialdehyde 2,1-aminomutase: hemL (AFE_3303).
(4) 5-Aminolevulinate => Porphobilinogen. 2 5-Aminolevulinate <=> Porphobilinogen + 2 H2O (R00036, EC 4.2.1.24). Catalysed by porphobilinogen synthase: hemB (AFE_3298).
(5) Porphobilinogen => Hydroxymethylbilane. 4 Porphobilinogen + H2O <=> Hydroxymethylbilane + 4 Ammonia (R00084, EC 2.5.1.61). Catalysed by hydroxymethylbilane synthase: hemC (AFE_3300).
(6) Hydroxymethylbilane => Uroporphyrinogen III. Reaction R03165. No gene is listed for this step.
(7) Uroporphyrinogen III => Coproporphyrinogen III. Uroporphyrinogen III <=> Coproporphyrinogen III + 4 CO2 (R03197, EC 4.1.1.37). Catalysed by uroporphyrinogen decarboxylase: hemE (AFE_0728).
(8) Coproporphyrinogen III => Protoporphyrinogen IX. Coproporphyrinogen III + Oxygen <=> Protoporphyrinogen IX + 2 CO2 + 2 H2O (R03220, EC 1.3.3.3). Catalysed by coproporphyrinogen III oxidase: hemF (AFE_2263). Alternatively: Coproporphyrinogen III + 2 S-Adenosyl-L-methionine <=> Protoporphyrinogen IX + 2 CO2 + 2 L-Methionine + 2 5'-Deoxyadenosine (R06895, EC 1.3.98.3). Catalysed by oxygen-independent coproporphyrinogen III oxidase: hemN (AFE_0134).
(9) Protoporphyrinogen IX => Protoporphyrin. Protoporphyrinogen IX + 3 Oxygen <=> Protoporphyrin + 3 Hydrogen peroxide (R03222, EC 1.3.3.4). Catalysed by protoporphyrinogen/coproporphyrinogen III oxidase: hemG (AFE_0570).
(10) Protoporphyrin => Heme. Protoporphyrin + Fe2+ <=> Heme + 2 H+ (R00310, EC 4.98.1.1). Catalysed by protoporphyrin/coproporphyrin ferrochelatase: hemH (AFE_0179).

Riboflavin biosynthesis, plants and bacteria, GTP => riboflavin/FMN/FAD (module M00125, partly present)
(1) GTP => 2,5-Diamino-6-(5-phospho-D-ribosylamino)pyrimidin-4(3H)-one. GTP + 4 H2O <=> Formate + 2,5-Diamino-6-(5-phospho-D-ribosylamino)pyrimidin-4(3H)-one + 2 Orthophosphate (R00425, EC 3.5.4.25). Catalysed by 3,4-dihydroxy 2-butanone 4-phosphate synthase / GTP cyclohydrolase II: ribBA (AFE_0299).
(2) 2,5-Diamino-6-(5-phospho-D-ribosylamino)pyrimidin-4(3H)-one => 5-Amino-6-(5'-phosphoribosylamino)uracil. 2,5-Diamino-6-(5-phospho-D-ribosylamino)pyrimidin-4(3H)-one + H2O <=> 5-Amino-6-(5'-phosphoribosylamino)uracil + Ammonia (R03459, EC 3.5.4.26). Catalysed by diaminohydroxyphosphoribosylaminopyrimidine deaminase / 5-amino-6-(5-phosphoribosylamino)uracil reductase: ribD (AFE_0297).
(3) 5-Amino-6-(5'-phosphoribosylamino)uracil => 5-Amino-6-(5'-phospho-D-ribitylamino)uracil. 5-Amino-6-(5'-phospho-D-ribitylamino)uracil + NADP+ <=> 5-Amino-6-(5'-phosphoribosylamino)uracil + NADPH + H+ (R03458, EC 1.1.1.193). Catalysed by diaminohydroxyphosphoribosylaminopyrimidine deaminase / 5-amino-6-(5-phosphoribosylamino)uracil reductase: ribD.
(4) 5-Amino-6-(5'-phospho-D-ribitylamino)uracil => 5-Amino-6-(1-D-ribitylamino)uracil. Reaction R07280. No gene is listed for this step.
(5) New starting compound: D-Ribulose 5-phosphate => L-3,4-Dihydroxybutan-2-one 4-phosphate. D-Ribulose 5-phosphate <=> L-3,4-Dihydroxybutan-2-one 4-phosphate + Formate (R07281, EC 4.1.99.12). Catalysed by 3,4-dihydroxy 2-butanone 4-phosphate synthase: ribB (AFE_1994); 3,4-dihydroxy 2-butanone 4-phosphate synthase / GTP cyclohydrolase II: ribBA.
(6) 5-Amino-6-(1-D-ribitylamino)uracil + L-3,4-Dihydroxybutan-2-one 4-phosphate => 6,7-Dimethyl-8-(D-ribityl)lumazine. 5-Amino-6-(1-D-ribitylamino)uracil + L-3,4-Dihydroxybutan-2-one 4-phosphate <=> 6,7-Dimethyl-8-(D-ribityl)lumazine + 2 H2O + Orthophosphate (R04457, EC 2.5.1.78). Catalysed by 6,7-dimethyl-8-ribityllumazine synthase: ribH (AFE_0300).
(7) 6,7-Dimethyl-8-(D-ribityl)lumazine => Riboflavin. 2 6,7-Dimethyl-8-(D-ribityl)lumazine <=> Riboflavin + 5-Amino-6-(1-D-ribitylamino)uracil (R00066, EC 2.5.1.9). Catalysed by riboflavin synthase: ribE (AFE_0298).
(8) Riboflavin => FMN. ATP + Riboflavin <=> ADP + FMN (R00549, EC 2.7.1.26). Catalysed by riboflavin kinase / FMN adenylyltransferase: ribF (AFE_0557).
(9) FMN => FAD. ATP + FMN <=> Diphosphate + FAD (R00161, EC 2.7.7.2). Catalysed by riboflavin kinase / FMN adenylyltransferase: ribF.

Heme biosynthesis, bacteria, glutamyl-tRNA => coproporphyrin III => heme (module M00926, partly present)
(1) L-Glutamyl-tRNA(Glu) => (S)-4-Amino-5-oxopentanoate. Reaction R04109 (hemA), as in step 2 of module M00121.
(2) (S)-4-Amino-5-oxopentanoate => 5-Aminolevulinate. Reaction R02272 (hemL), as in step 3 of module M00121.
(3) 5-Aminolevulinate => Porphobilinogen. Reaction R00036 (hemB), as in step 4 of module M00121.
(4) Porphobilinogen => Hydroxymethylbilane. Reaction R00084 (hemC), as in step 5 of module M00121.
(5) Hydroxymethylbilane => Uroporphyrinogen III. Reaction R03165. No gene is listed for this step.
(6) Uroporphyrinogen III => Coproporphyrinogen III. Reaction R03197 (hemE), as in step 7 of module M00121.
(7) Coproporphyrinogen III => Coproporphyrin III. Coproporphyrinogen III + 3 Oxygen <=> Coproporphyrin III + 3 Hydrogen peroxide (R04178, EC 1.3.3.15). Catalysed by protoporphyrinogen/coproporphyrinogen III oxidase: hemG.
(8) Coproporphyrin III => Fe-coproporphyrin III. Fe-coproporphyrin III + 2 H+ <=> Coproporphyrin III + Fe2+ (R11329, EC 4.99.1.9). Catalysed by protoporphyrin/coproporphyrin ferrochelatase: hemH.
(9) Fe-coproporphyrin III => Heme. Reaction R11522. No gene is listed for this step.

De novo pyrimidine biosynthesis, glutamine (+ PRPP) => UMP (module M00051, partly present)
(1) L-Glutamine => Carbamoyl phosphate. 2 ATP + L-Glutamine + HCO3- + H2O <=> 2 ADP + Orthophosphate + L-Glutamate + Carbamoyl phosphate (R00575, EC 6.3.5.5). Catalysed by carbamoyl-phosphate synthase large subunit: carB (AFE_0639); carbamoyl-phosphate synthase small subunit: carA (AFE_0640).
(2) Carbamoyl phosphate => N-Carbamoyl-L-aspartate. Carbamoyl phosphate + L-Aspartate <=> Orthophosphate + N-Carbamoyl-L-aspartate (R01397, EC 2.1.3.2). Catalysed by aspartate carbamoyltransferase catalytic subunit: pyrB (AFE_3059).
(3) N-Carbamoyl-L-aspartate => (S)-Dihydroorotate. (S)-Dihydroorotate + H2O <=> N-Carbamoyl-L-aspartate (R01993, EC 3.5.2.3). Catalysed by dihydroorotase: pyrC-2 (AFE_1463), AFE_1672, pyrC-1 (AFE_3058).
(4) (S)-Dihydroorotate => Orotate. (S)-Dihydroorotate + Quinone <=> Orotate + Hydroquinone (R01868, EC 1.3.5.2). Catalysed by dihydroorotate dehydrogenase: pyrD (AFE_2264).
(5) Orotate + 5-Phospho-alpha-D-ribose 1-diphosphate => Orotidine 5'-phosphate. Orotidine 5'-phosphate + Diphosphate <=> Orotate + 5-Phospho-alpha-D-ribose 1-diphosphate (R01870, EC 2.4.2.10). Catalysed by orotate phosphoribosyltransferase: pyrE (AFE_0908).
(6) Orotidine 5'-phosphate => UMP. Orotidine 5'-phosphate <=> UMP + CO2 (R00965, EC 4.1.1.23). Catalysed by orotidine-5'-phosphate decarboxylase: pyrF (AFE_0907).

Thiamine biosynthesis, prokaryotes, AIR (+ DXP/glycine) => TMP/TPP (module M00895, partly present)
(1) Sulfur-carrier protein => Adenylyl-[sulfur-carrier protein]. Reaction R07459. No gene is listed for this step.
(2) Adenylyl-[sulfur-carrier protein] => Thiocarboxy-[sulfur-carrier protein]. Reaction R07461. No gene is listed for this step.
(3) New starting compound: Glycine => Iminoglycine. Glycine + Oxygen <=> Iminoglycine + Hydrogen peroxide (R07463, EC 1.4.3.19). Catalysed by glycine oxidase: AFE_1956.
(4) 1-Deoxy-D-xylulose 5-phosphate + Iminoglycine + Thiocarboxy-[sulfur-carrier protein] => 2-[(2R,5Z)-2-Carboxy-4-methylthiazol-5(2H)-ylidene]ethyl phosphate. 1-Deoxy-D-xylulose 5-phosphate + Iminoglycine + Thiocarboxy-[sulfur-carrier protein] <=> 2-[(2R,5Z)-2-Carboxy-4-methylthiazol-5(2H)-ylidene]ethyl phosphate + Sulfur-carrier protein + 2 H2O (R10247, EC 2.8.1.10). Catalysed by thiazole synthase: thiG (AFE_0643).
(5) 2-[(2R,5Z)-2-Carboxy-4-methylthiazol-5(2H)-ylidene]ethyl phosphate => 2-(2-Carboxy-4-methylthiazol-5-yl)ethyl phosphate. Reaction R09977. No gene is listed for this step.
(6) New starting compound: Aminoimidazole ribotide => 4-Amino-2-methyl-5-(phosphooxymethyl)pyrimidine. Aminoimidazole ribotide + S-Adenosyl-L-methionine <=> 4-Amino-2-methyl-5-(phosphooxymethyl)pyrimidine + 5'-Deoxyadenosine + L-Methionine + Formate + CO (R03472, EC 4.1.99.17). Catalysed by phosphomethylpyrimidine synthase: thiC (AFE_0948).
(7) 4-Amino-2-methyl-5-(phosphooxymethyl)pyrimidine => 4-Amino-5-hydroxymethyl-2-methylpyrimidine diphosphate. ATP + 4-Amino-2-methyl-5-(phosphooxymethyl)pyrimidine <=> ADP + 4-Amino-5-hydroxymethyl-2-methylpyrimidine diphosphate (R04509, EC 2.7.4.7). Catalysed by hydroxymethylpyrimidine/phosphomethylpyrimidine kinase: AFE_3305.
(8) 4-Amino-5-hydroxymethyl-2-methylpyrimidine diphosphate + 2-(2-Carboxy-4-methylthiazol-5-yl)ethyl phosphate => Thiamin monophosphate. 4-Amino-5-hydroxymethyl-2-methylpyrimidine diphosphate + 2-(2-Carboxy-4-methylthiazol-5-yl)ethyl phosphate <=> Thiamin monophosphate + Diphosphate + CO2 (R10712, EC 2.5.1.3). Catalysed by thiamine-phosphate pyrophosphorylase: thiE (AFE_3304).
(9) Thiamin monophosphate => Thiamin diphosphate. ATP + Thiamin monophosphate <=> ADP + Thiamin diphosphate (R00617, EC 2.7.4.16). Catalysed by thiamine-monophosphate kinase: thiL (AFE_0928).

Pyridoxal phosphate biosynthesis, erythrose-4P => pyridoxal-P (module M00124, partly present)
(1) D-Erythrose 4-phosphate <=> 4-Phospho-D-erythronate. Reaction R01825. No gene is listed for this step.
(2) 4-Phospho-D-erythronate <=> 2-Oxo-3-hydroxy-4-phosphobutanoate. Reaction R04210. No gene is listed for this step.
(3) 2-Oxo-3-hydroxy-4-phosphobutanoate <=> O-Phospho-4-hydroxy-L-threonine. O-Phospho-4-hydroxy-L-threonine + 2-Oxoglutarate <=> 2-Oxo-3-hydroxy-4-phosphobutanoate + L-Glutamate (R05085, EC 2.6.1.52). Catalysed by phosphoserine aminotransferase: serC (AFE_0895).
(4) O-Phospho-4-hydroxy-L-threonine => 2-Amino-3-oxo-4-phosphonooxybutyrate. O-Phospho-4-hydroxy-L-threonine + NAD+ <=> 2-Amino-3-oxo-4-phosphonooxybutyrate + NADH + H+ (R05681, EC 1.1.1.262). Catalysed by 4-hydroxythreonine-4-phosphate dehydrogenase: pdxA (AFE_0165).
(5) 2-Amino-3-oxo-4-phosphonooxybutyrate => 3-Amino-2-oxopropyl phosphate. 2-Amino-3-oxo-4-phosphonooxybutyrate <=> 3-Amino-2-oxopropyl phosphate + CO2 (R07406, EC 1.1.1.262). Catalysed by 4-hydroxythreonine-4-phosphate dehydrogenase: pdxA.
(6) 3-Amino-2-oxopropyl phosphate => Pyridoxine phosphate. 3-Amino-2-oxopropyl phosphate + 1-Deoxy-D-xylulose 5-phosphate <=> Pyridoxine phosphate + Orthophosphate + 2 H2O (R05838, EC 2.6.99.2). Catalysed by pyridoxine 5-phosphate synthase: pdxJ (AFE_1403).
(7) Pyridoxine phosphate => Pyridoxal phosphate. Pyridoxine phosphate + Oxygen <=> Hydrogen peroxide + Pyridoxal phosphate (R00278, EC 1.4.3.5). Catalysed by pyridoxamine 5'-phosphate oxidase: pdxH (AFE_0628).

Pantothenate biosynthesis, valine/L-aspartate => pantothenate (module M00119, partly present)
(1) L-Valine <=> 3-Methyl-2-oxobutanoic acid. L-Valine + 2-Oxoglutarate <=> 3-Methyl-2-oxobutanoic acid + L-Glutamate (R01214, EC 2.6.1.42). Catalysed by branched-chain amino acid aminotransferase: ilvE (AFE_0547).
(2) 3-Methyl-2-oxobutanoic acid => 2-Dehydropantoate. 5,10-Methylenetetrahydrofolate + 3-Methyl-2-oxobutanoic acid + H2O <=> Tetrahydrofolate + 2-Dehydropantoate (R01226, EC 2.1.2.11). Catalysed by 3-methyl-2-oxobutanoate hydroxymethyltransferase: panB (AFE_1771).
(3) 2-Dehydropantoate => (R)-Pantoate. Reaction R02472. No gene is listed for this step.
(4) New starting compound: L-Aspartate => beta-Alanine. L-Aspartate <=> beta-Alanine + CO2 (R00489, EC 4.1.1.11). Catalysed by aspartate 1-decarboxylase: panD (AFE_3089).
(5) (R)-Pantoate + beta-Alanine => Pantothenate. ATP + (R)-Pantoate + beta-Alanine <=> AMP + Diphosphate + Pantothenate (R02473, EC 6.3.2.1). Catalysed by pantoate--beta-alanine ligase: panC (AFE_1770).

C1-unit interconversion, prokaryotes (module M00140, partly present)
(1) Tetrahydrofolate => 5,10-Methylenetetrahydrofolate. 5,10-Methylenetetrahydrofolate + Glycine + H2O <=> Tetrahydrofolate + L-Serine (R00945, EC 2.1.2.1). Catalysed by glycine hydroxymethyltransferase: glyA (AFE_0295).
(2) 5,10-Methylenetetrahydrofolate <=> 5,10-Methenyltetrahydrofolate. 5,10-Methylenetetrahydrofolate + NADP+ <=> 5,10-Methenyltetrahydrofolate + NADPH (R01220, EC 1.5.1.5). Catalysed by methylenetetrahydrofolate dehydrogenase (NADP+) / methenyltetrahydrofolate cyclohydrolase: folD (AFE_1877).
(3) 5,10-Methenyltetrahydrofolate <=> 10-Formyltetrahydrofolate. 5,10-Methenyltetrahydrofolate + H2O <=> 10-Formyltetrahydrofolate + H+ (R01655, EC 3.5.4.9). Catalysed by methylenetetrahydrofolate dehydrogenase (NADP+) / methenyltetrahydrofolate cyclohydrolase: folD.
(4) 10-Formyltetrahydrofolate => Tetrahydrofolate. Reaction R00943. No gene is listed for this step.

Further reactions
  Uroporphyrinogen III => Precorrin 2. 2 S-Adenosyl-L-methionine + Uroporphyrinogen III <=> 2 S-Adenosyl-L-homocysteine + Precorrin 2 (R03194, EC 2.1.1.107). Catalysed by uroporphyrin-III C-methyltransferase: cobA (AFE_3126).
  Sirohydrochlorin => Cobalt-sirohydrochlorin. Sirohydrochlorin + Cobalt ion <=> Cobalt-sirohydrochlorin + 2 H+ (R05807, EC 4.99.1.3). Catalysed by sirohydrochlorin cobaltochelatase: AFE_3127.
  Hydrogenobyrinate a,c diamide => Cob(II)yrinate a,c diamide. Hydrogenobyrinate a,c diamide + Cobalt ion + ATP + H2O <=> Cob(II)yrinate a,c diamide + Orthophosphate + ADP + H+ (R05227, EC 6.6.1.2). Catalysed by cobaltochelatase CobS: AFE_1297.
  Demethylmenaquinol => Menaquinol. Demethylmenaquinol + S-Adenosyl-L-methionine <=> Menaquinol + S-Adenosyl-L-homocysteine (R09736, EC 2.1.1.163). Catalysed by demethylmenaquinone methyltransferase / 2-methoxy-6-polyprenyl-1,4-benzoquinol methylase: ubiE.
  7,8-Dihydroneopterin => 6-(Hydroxymethyl)-7,8-dihydropterin. 7,8-Dihydroneopterin <=> Glycolaldehyde + 6-(Hydroxymethyl)-7,8-dihydropterin (R03504, EC 4.1.2.25). Catalysed by 7,8-dihydroneopterin aldolase/epimerase/oxygenase: folB (AFE_0126).
  6-(Hydroxymethyl)-7,8-dihydropterin => Dihydropteroate. 6-(Hydroxymethyl)-7,8-dihydropterin + 4-Aminobenzoate <=> Dihydropteroate + H2O (R03066, EC 2.5.1.15). Catalysed by dihydropteroate synthase: folP (AFE_2635).
  6-Hydroxymethyl-7,8-dihydropterin diphosphate => Dihydropteroate. 6-Hydroxymethyl-7,8-dihydropterin diphosphate + 4-Aminobenzoate <=> Diphosphate + Dihydropteroate (R03067, EC 2.5.1.15). Catalysed by dihydropteroate synthase: folP.
  Dihydropteroate => Dihydrofolate. ATP + Dihydropteroate + L-Glutamate <=> ADP + Orthophosphate + Dihydrofolate (R02237, EC 6.3.2.12, 6.3.2.17). Catalysed by dihydrofolate synthase / folylpolyglutamate synthase: folC (AFE_2066).
  D-Glucose 1-phosphate => UDP-glucose. UTP + D-Glucose 1-phosphate <=> Diphosphate + UDP-glucose (R00289, EC 2.7.7.9). Catalysed by UTP--glucose-1-phosphate uridylyltransferase: galU (AFE_0445).
  UDP-glucose => UDP-glucuronate. UDP-glucose + H2O + 2 NAD+ <=> UDP-glucuronate + 2 NADH + 2 H+ (R00286, EC 1.1.1.22). Catalysed by UDPglucose 6-dehydrogenase: AFE_0618, AFE_1343, AFE_1405.
  8-Amino-7-(carboxyamino)nonanoate => Dethiobiotin. 8-Amino-7-(carboxyamino)nonanoate + ATP <=> Dethiobiotin + ADP + Orthophosphate (R12934, EC 6.3.3.3). Catalysed by dethiobiotin synthetase: bioD-2, bioD-1.
  Chorismate => 4-Amino-4-deoxychorismate. Chorismate + L-Glutamine <=> 4-Amino-4-deoxychorismate + L-Glutamate (R01716, EC 2.6.1.85). Catalysed by para-aminobenzoate synthetase component I: pabB (AFE_0576).
  4-Amino-4-deoxychorismate => 4-Aminobenzoate. 4-Amino-4-deoxychorismate <=> 4-Aminobenzoate + Pyruvate (R05553, EC 4.1.3.38). Catalysed by 4-amino-4-deoxychorismate lyase: AFE_1911.
  Phylloquinone => Phylloquinol. Phylloquinone + NADH + H+ <=> Phylloquinol + NAD+ (R03816, EC 1.6.5.2). Catalysed by NAD(P)H dehydrogenase (quinone): wrbA (AFE_0460), AFE_3223.
  Heme => Heme O. Heme + H2O + trans,trans-Farnesyl diphosphate <=> Heme O + Diphosphate (R07411, EC 2.5.1.141). Catalysed by heme o synthase: cyoE-1 (AFE_0635), cyoE-2 (AFE_3143).
  GTP => 7,8-Dihydroneopterin 3'-triphosphate. GTP + H2O <=> 7,8-Dihydroneopterin 3'-triphosphate + Formate (R00424, EC 3.5.4.16). Catalysed by GTP cyclohydrolase IB: AFE_1973.
  4-Methyl-5-(2-phosphooxyethyl)thiazole + 4-Amino-5-hydroxymethyl-2-methylpyrimidine diphosphate => Thiamin monophosphate. 4-Amino-5-hydroxymethyl-2-methylpyrimidine diphosphate + 4-Methyl-5-(2-phosphooxyethyl)thiazole <=> Diphosphate + Thiamin monophosphate (R03223, EC 2.5.1.3). Catalysed by thiamine-phosphate pyrophosphorylase: thiE.
  Menaquinone => Menaquinol. Menaquinone + H+ + NADH <=> Menaquinol + NAD+ (R02964, EC 1.6.5.2). Catalysed by NAD(P)H dehydrogenase (quinone): wrbA, AFE_3223.
  NAD+ => NADP+. ATP + NAD+ <=> ADP + NADP+ (R00104, EC 2.7.1.23). Catalysed by NAD+ kinase: ppnK (AFE_0451).
  Tetrahydrofolate <=> THF-L-glutamate. ATP + Tetrahydrofolate + L-Glutamate <=> ADP + Orthophosphate + THF-L-glutamate (R00942, EC 6.3.2.17). Catalysed by dihydrofolate synthase / folylpolyglutamate synthase: folC.
  UDP-glucuronate <=> UDP-D-galacturonate (R01385, EC 5.1.3.6). Catalysed by UDP-glucuronate 4-epimerase: AFE_0609, AFE_1966.
  4-Amino-5-hydroxymethyl-2-methylpyrimidine => 4-Amino-2-methyl-5-(phosphooxymethyl)pyrimidine. ATP + 4-Amino-5-hydroxymethyl-2-methylpyrimidine <=> ADP + 4-Amino-2-methyl-5-(phosphooxymethyl)pyrimidine (R03471, EC 2.7.1.49). Catalysed by hydroxymethylpyrimidine/phosphomethylpyrimidine kinase: AFE_3305.
  Enzyme N6-(dihydrolipoyl)lysine <=> Enzyme N6-(lipoyl)lysine. Enzyme N6-(dihydrolipoyl)lysine + NAD+ <=> Enzyme N6-(lipoyl)lysine + NADH + H+ (R07618, EC 1.8.1.4). Catalysed by dihydrolipoyl dehydrogenase: AFE_0958, AFE_1893, pdhC (AFE_3068).
  L-Methionine => S-Adenosyl-L-methionine. Orthophosphate + Diphosphate + S-Adenosyl-L-methionine <=> ATP + L-Methionine + H2O (R00177, EC 2.5.1.6). Catalysed by S-adenosylmethionine synthetase: metK (AFE_0532).
  Biopterin => Tetrahydrobiopterin. Tetrahydrobiopterin + 2 NADP+ <=> Biopterin + 2 NADPH + 2 H+ (R01812, EC 1.5.1.33). Catalysed by pteridine reductase: AFE_0129.
  L-Cysteine => [Enzyme]-S-sulfanylcysteine. [Enzyme]-cysteine + L-Cysteine <=> [Enzyme]-S-sulfanylcysteine + L-Alanine (R07460, EC 2.8.1.7). Catalysed by cysteine desulfurase: iscS-3 (AFE_0673), iscS-2 (AFE_1507), iscS-1 (AFE_1537).
  Octanoic acid => [Lipoyl-carrier protein E2]-N6-octanoyl-L-lysine. ATP + Octanoic acid + Lipoyl-carrier protein E2 <=> [Lipoyl-carrier protein E2]-N6-octanoyl-L-lysine + AMP + Diphosphate (R12429, EC 6.3.1.20). Catalysed by lipoate---protein ligase: AFE_2545, AFE_2721.
  Biopterin => 7,8-Dihydrobiopterin. 7,8-Dihydrobiopterin + NADP+ <=> Biopterin + NADPH + H+ (R12644, EC 1.5.1.33). Catalysed by pteridine reductase: AFE_0129.
  7,8-Dihydrobiopterin => Tetrahydrobiopterin. Tetrahydrobiopterin + NADP+ <=> 7,8-Dihydrobiopterin + NADPH + H+ (R11765, EC 1.5.1.33). Catalysed by pteridine reductase: AFE_0129.
  THF-polyglutamate <=> THF-polyglutamate. ATP + THF-polyglutamate(n) + L-Glutamate <=> ADP + Orthophosphate + THF-polyglutamate(n+1) (R04241, EC 6.3.2.17). Catalysed by dihydrofolate synthase / folylpolyglutamate synthase: folC.

Other genes on the map
  AFE_2724: conserved hypothetical protein [K24843]

Modules complete in this genome
  Adenine ribonucleotide biosynthesis, IMP => ADP,ATP (M00049)
  Pyrimidine ribonucleotide biosynthesis, UMP => UDP/UTP,CDP/CTP (M00052)
  NAD biosynthesis, aspartate => quinolinate => NAD (M00115)
  Ubiquinone biosynthesis, prokaryotes, chorismate (+ polyprenyl-PP) => ubiquinol (M00117)
  Glutathione biosynthesis, glutamate => glutathione (M00118)
  Coenzyme A biosynthesis, pantothenate => CoA (M00120)
  Biotin biosynthesis, pimeloyl-ACP/CoA => biotin (M00123)
  Pimeloyl-ACP biosynthesis, BioC-BioH pathway, malonyl-ACP => pimeloyl-ACP (M00572)
  Lipoic acid biosynthesis, plants and bacteria, octanoyl-ACP => dihydrolipoyl-E2/H (M00881)
  Molybdenum cofactor biosynthesis, GTP => molybdenum cofactor (M00880)
  Ubiquinone biosynthesis, O2-independent, prokaryotes, chorismate (+ polyprenyl-PP) => ubiquinol (M00989)
